AGORA2 Escherichia coli P0304777 1: Glyoxylate and dicarboxylate metabolism
Organism: Escherichia coli P0304777 1
17 reactions and 25 genes.

reaction | equation | compartment | EC | gene rule | PMID
Formate Dehydrogenase | Formate + NAD+ => CO2 + NADH | cytosol | 1.2.1.2 | ECP03047771_RS07365 or (ECP03047771_RS07355 or ECP03047771_RS07350) or ECP03047771_RS07360 or ECP03047771_RS07495 or ECP03047771_RS21775 or ECP03047771_RS21765 or ECP03047771_RS21770 or ECP03047771_RS21785 | -
Glycolaldehyde dehydrogenase | glycolaldehyde + H2O + NAD+ <=> glycolate + 2 H+ + NADH | cytosol | 1.2.1.21 | ECP03047771_RS07000 | -
Glycolate oxidase | glycolate + O2 => glyoxylate + Hydrogen peroxide | cytosol | 1.1.3.15 | ECP03047771_RS16675 and unknown gene | -
glyoxalate carboligase | 2 glyoxylate + H+ => 2-Hydroxy-3-oxopropanoate + CO2 | cytosol | 4.1.1.47 | ECP03047771_RS02210 | -
hydroxypyruvate isomerase | 3-hydroxypyruvate <=> 2-Hydroxy-3-oxopropanoate | cytosol | 5.3.1.22 | ECP03047771_RS02215 or ECP03047771_RS15160 | -
tartronate semialdehyde reductase irreversible | 2-Hydroxy-3-oxopropanoate + H+ + NADH => D-glycerate + NAD+ | cytosol | - | ECP03047771_RS17490 or ECP03047771_RS02220 | -
tartronate semialdehyde reductase, NADP | 2-Hydroxy-3-oxopropanoate + H+ + NADPH <=> D-glycerate + NADP+ | cytosol | 1.1.1.60 | ECP03047771_RS17490 or ECP03047771_RS02220 | -
Glyoxylate synthase, reversible | CoA + H+ + L-malate <=> Acetyl-CoA + glyoxylate + H2O | cytosol | 2.3.3.9 | 1116163.3.3305_45.peg or 1116163.3.4463_44.peg | -
Glycolate oxidase | glycolate + Ubiquinone-8 => glyoxylate + Ubiquinol-8 | cytosol | 1.1.3.15 | ECP03047771_RS16665 and ECP03047771_RS16675 and ECP03047771_RS16670 | -
Glycolate oxidase | glycolate + Menaquinone 8 => glyoxylate + Menaquinol 8 | cytosol | 1.1.3.15 | ECP03047771_RS16670 and ECP03047771_RS16665 and ECP03047771_RS16675 | -
Glycolate oxidase | 2-Demethylmenaquinone 8 + glycolate => 2-Demethylmenaquinol 8 + glyoxylate | cytosol | 1.1.3.15 | ECP03047771_RS16670 and ECP03047771_RS16675 and ECP03047771_RS16665 | -
lacaldehyde reductase (S-propane-1,2-diol forming) | H+ + (S)-lactaldehyde + NADH <=> (S)-propane-1,2-diol + NAD+ | cytosol | 1.1.1.77 | ECP03047771_RS15500 | -
Phosphoglycolate Phosphatase | 2-phosphonatoglycolate(3-) + H2O => glycolate + phosphate | cytosol | 3.1.3.18 | ECP03047771_RS18770 | -
(R,R)-tartrate carboxy-lyase (D-glycerate-forming), irreversible | H+ + L-tartrate => CO2 + D-glycerate | cytosol | - | ECP03047771_RS10030 and ECP03047771_RS10030 | -
L(+)-tartrate dehydratase | L-tartrate => H2O + Oxaloacetate | cytosol | 4.2.1.32 | ECP03047771_RS17170 or ECP03047771_RS17165 | -
tartrate dehydrogenase | NAD+ + L-tartrate <=> H+ + NADH + Oxaloglycolate | cytosol | 1.1.1.93 | ECP03047771_RS10030 and ECP03047771_RS10030 | -
meso-Tartaric acid:NAD+ oxidoreductase | NAD+ + meso-Tartrate <=> H+ + NADH + Oxaloglycolate | cytosol | 1.1.1.93 | ECP03047771_RS10030 and ECP03047771_RS10030 | -